A KEGG organism pathway
Organism: Salmonella enterica subsp. enterica serovar Gallinarum 287/91 (Prokaryotes > Bacteria > Enterobacteria > Salmonella)
Projected from a reference pathway through KEGG orthologs, so not all of it need apply to this organism.

Reactions:
* 1-Hydroxymethylnaphthalene => 1-Naphthaldehyde. 1-Hydroxymethylnaphthalene + NAD+ <=> 1-Naphthaldehyde + NADH + H+ (R06917, EC 1.1.1.1). Catalysed by S-(hydroxymethyl)glutathione dehydrogenase / alcohol dehydrogenase: SG1492; acetaldehyde dehydrogenase / alcohol dehydrogenase: adhE (SG1367); alcohol dehydrogenase, propanol-preferring: adhP (SG1560).
* (2-Naphthyl)methanol => 2-Naphthaldehyde. (2-Naphthyl)methanol + NAD+ <=> 2-Naphthaldehyde + NADH + H+ (R06927, EC 1.1.1.1). Catalysed by S-(hydroxymethyl)glutathione dehydrogenase / alcohol dehydrogenase: SG1492; acetaldehyde dehydrogenase / alcohol dehydrogenase: adhE; alcohol dehydrogenase, propanol-preferring: adhP.

The pathway described above: Naphthalene degradation - Salmonella enterica subsp. enterica serovar Gallinarum 287/91
KEGG pathway seg00626
Class: Metabolism > Xenobiotics biodegradation and metabolism
